SRR9222488.asm1 (Gibbons-Lab/2021_microbiome_course_data): Xenobiotic tolerance
Organism: an organism or community that the file does not name
10 reactions and 1 gene.
The model file names no subsystems; reactions are grouped by the subsystem or pathway that their identifiers have in BiGG, VMH, KEGG or MetaCyc, so a group may be only a fragment of its pathway.

1. TNT nitroreductase 4 Hydroxylamino 2 6 dinitrotoluene
   H+ + 2 NADPH + 2 4 6 Trinitrotoluene -> 4 Hydroxylamino 2 6 dinitrotoluene + H2O + 2 NADP+  (cytosol)
   Genes: k79_114_109

2. 2 4 6 dinitrotoluene meisenheimer dihydrideTNT derived hydroxylamines condensation
   4 Hydroxylamino 2 6 dinitrotoluene + 2 4 6 trinitrotoluene Meisenheimer dihydride complex -> N N bis 3 5 dinitrotolyl amine + H2O + Nitrite  (cytosol)
   Genes: none (spontaneous)

3. N N bis 3 5 dinitrotolyl  amine extrusion pump
   N N bis 3 5 dinitrotolyl amine [cytosol] + H+ [periplasm] -> N N bis 3 5 dinitrotolyl amine [extracellular space] + H+ [cytosol]

4. TNT nitroreductase 4 Hydroxylamino 2 6 dinitrotoluene
   H+ + 2 NADH + 2 4 6 Trinitrotoluene -> 4 Hydroxylamino 2 6 dinitrotoluene + H2O + 2 NAD+  (cytosol)
   Genes: k79_114_109

5. TNT nitroreductase 2 Hydroxylamino 4 6 dinitrotoluene
   H+ + 2 NADPH + 2 4 6 Trinitrotoluene -> 2 Hydroxylamino 4 6 dinitrotoluene + H2O + 2 NADP+  (cytosol)
   Genes: k79_114_109

6. 2 4 6 dinitrotoluene meisenheimer dihydrideTNT derived hydroxylamines condensation
   2 Hydroxylamino 4 6 dinitrotoluene + 2 4 6 trinitrotoluene Meisenheimer dihydride complex -> N 2 methyl 3 5 dinitrophenyl 4 methyl 3 5 dinitroaniline + H2O + Nitrite  (cytosol)
   Genes: none (spontaneous)

7. N  2 methyl 3 5 dinitrophenyl  4 methyl 3 5 dinitroaniline extrusion pump
   N 2 methyl 3 5 dinitrophenyl 4 methyl 3 5 dinitroaniline [cytosol] + H+ [periplasm] -> N 2 methyl 3 5 dinitrophenyl 4 methyl 3 5 dinitroaniline [extracellular space] + H+ [cytosol]

8. TNT nitroreductase 2 Hydroxylamino 4 6 dinitrotoluene
   H+ + 2 NADH + 2 4 6 Trinitrotoluene -> 2 Hydroxylamino 4 6 dinitrotoluene + H2O + 2 NAD+  (cytosol)
   Genes: k79_114_109

9. TNT nitroreductase Meisenheimer monohydride complex forming
   H+ + NADPH + 2 2 4 6 Trinitrotoluene -> NADP+ + 2 2 4 6 Trinitrotoluene Meisenheimer monohydride complex  (cytosol)
   Genes: k79_114_109

10. TNT nitroreductase Meisenheimer dihydride complex forming
   H+ + NADPH + 2 2 4 6 Trinitrotoluene Meisenheimer monohydride complex -> NADP+ + 2 2 4 6 trinitrotoluene Meisenheimer dihydride complex  (cytosol)
   Genes: k79_114_109